A KEGG organism pathway
Organism: Escherichia sp. F1 (Prokaryotes > Bacteria > Enterobacteria > Escherichia)
The steps and any description are KEGG's general ones. This genome's genes are matched to them by orthology.
Only part of this genome's gene assignments is listed here.

Reaction sequence 1
1. UDP-N-acetyl-alpha-D-glucosamine => UDP-3-O-(3-hydroxytetradecanoyl)-N-acetylglucosamine. (3R)-3-Hydroxytetradecanoyl-[acyl-carrier protein] + UDP-N-acetyl-alpha-D-glucosamine <=> Acyl-carrier protein + UDP-3-O-(3-hydroxytetradecanoyl)-N-acetylglucosamine (R04567, EC 2.3.1.129). Catalysed by UDP-N-acetylglucosamine acyltransferase: lpxA (ACK8NJ_18950).
2. UDP-3-O-(3-hydroxytetradecanoyl)-N-acetylglucosamine => UDP-3-O-(3-hydroxytetradecanoyl)-D-glucosamine. UDP-3-O-(3-hydroxytetradecanoyl)-N-acetylglucosamine + H2O <=> UDP-3-O-(3-hydroxytetradecanoyl)-D-glucosamine + Acetate (R04587, EC 3.5.1.108). Catalysed by UDP-3-O-[3-hydroxymyristoyl] N-acetylglucosamine deacetylase: lpxC (ACK8NJ_19370).
3. UDP-3-O-(3-hydroxytetradecanoyl)-D-glucosamine => UDP-2,3-bis(3-hydroxytetradecanoyl)glucosamine. UDP-3-O-(3-hydroxytetradecanoyl)-D-glucosamine + (3R)-3-Hydroxytetradecanoyl-[acyl-carrier protein] <=> UDP-2,3-bis(3-hydroxytetradecanoyl)glucosamine + Acyl-carrier protein (R04550, EC 2.3.1.191). Catalysed by UDP-3-O-[3-hydroxymyristoyl] glucosamine N-acyltransferase: lpxD (ACK8NJ_18960).
4. UDP-2,3-bis(3-hydroxytetradecanoyl)glucosamine => Lipid X. UDP-2,3-bis(3-hydroxytetradecanoyl)glucosamine + H2O <=> UMP + Lipid X (R04549, EC 3.6.1.54). Catalysed by UDP-2,3-diacylglucosamine hydrolase: lpxH (ACK8NJ_17110).
5. UDP-2,3-bis(3-hydroxytetradecanoyl)glucosamine + Lipid X => Lipid A disaccharide. UDP-2,3-bis(3-hydroxytetradecanoyl)glucosamine + Lipid X <=> UDP + Lipid A disaccharide (R04606, EC 2.4.1.182). Catalysed by lipid-A-disaccharide synthase: lpxB (ACK8NJ_18945).
6. Lipid A disaccharide => 2,3,2'3'-Tetrakis(3-hydroxytetradecanoyl)-D-glucosaminyl-1,6-beta-D-glucosamine 1,4'-bisphosphate. ATP + Lipid A disaccharide <=> ADP + 2,3,2'3'-Tetrakis(3-hydroxytetradecanoyl)-D-glucosaminyl-1,6-beta-D-glucosamine 1,4'-bisphosphate (R04657, EC 2.7.1.130). Catalysed by tetraacyldisaccharide 4'-kinase: lpxK (ACK8NJ_15295).
7. 2,3,2'3'-Tetrakis(3-hydroxytetradecanoyl)-D-glucosaminyl-1,6-beta-D-glucosamine 1,4'-bisphosphate => 3-Deoxy-D-manno-octulosonyl-lipid IV(A). 2,3,2'3'-Tetrakis(3-hydroxytetradecanoyl)-D-glucosaminyl-1,6-beta-D-glucosamine 1,4'-bisphosphate + CMP-3-deoxy-D-manno-octulosonate <=> 3-Deoxy-D-manno-octulosonyl-lipid IV(A) + CMP (R04658, EC 2.4.99.12). Catalysed by 3-deoxy-D-manno-octulosonic-acid transferase: waaA (ACK8NJ_00420).
8. 3-Deoxy-D-manno-octulosonyl-lipid IV(A) => KDO2-lipid IVA. 3-Deoxy-D-manno-octulosonyl-lipid IV(A) + CMP-3-deoxy-D-manno-octulosonate <=> KDO2-lipid IVA + CMP (R05074, EC 2.4.99.13). Catalysed by 3-deoxy-D-manno-octulosonic-acid transferase: waaA.
9. KDO2-lipid IVA => Lauroyl-KDO2-lipid IV(A). Dodecanoyl-[acyl-carrier protein] + KDO2-lipid IVA <=> Lauroyl-KDO2-lipid IV(A) + Acyl-carrier protein (R05146, EC 2.3.1.241). Catalysed by Kdo2-lipid IVA lauroyltransferase/acyltransferase: lpxL (ACK8NJ_14465).
10. Lauroyl-KDO2-lipid IV(A) => KDO2-lipid A. Tetradecanoyl-[acp] + Lauroyl-KDO2-lipid IV(A) <=> KDO2-lipid A + Acyl-carrier protein (R05075, EC 2.3.1.243). Catalysed by lauroyl-Kdo2-lipid IVA myristoyltransferase: lpxM (ACK8NJ_09915).

Further reactions
- 1-Dephospho-KDO2-lipid A => 1-PEtN-KDO2-lipid A. Phosphatidylethanolamine + 1-Dephospho-KDO2-lipid A <=> Diacylglycerol + 1-PEtN-KDO2-lipid A (R12202, EC 2.7.8.43). Catalysed by lipid A ethanolaminephosphotransferase: eptA (ACK8NJ_21695).
- Undecaprenyl phosphate alpha-L-Ara4N + 2,3,2'3'-Tetrakis(3-hydroxytetradecanoyl)-D-glucosaminyl-1,6-beta-D-glucosamine 1,4'-bisphosphate => Lipid IIA. Undecaprenyl phosphate alpha-L-Ara4N + 2,3,2'3'-Tetrakis(3-hydroxytetradecanoyl)-D-glucosaminyl-1,6-beta-D-glucosamine 1,4'-bisphosphate <=> Lipid IIA + di-trans,poly-cis-Undecaprenyl phosphate (R09773, EC 2.4.2.43). Catalysed by 4-amino-4-deoxy-L-arabinose transferase: arnT (ACK8NJ_07725).
- Lipid IIA => Lipid IIB. Palmitoylphosphatidylcholine + Lipid IIA <=> 2-Acyl-sn-glycero-3-phosphocholine + Lipid IIB (R12206, EC 2.3.1.251). Catalysed by lipid IVA palmitoyltransferase: pagP (ACK8NJ_16750).
- 2,3,2'3'-Tetrakis(3-hydroxytetradecanoyl)-D-glucosaminyl-1,6-beta-D-glucosamine 1,4'-bisphosphate => Lipid IVB. Palmitoylphosphatidylcholine + 2,3,2'3'-Tetrakis(3-hydroxytetradecanoyl)-D-glucosaminyl-1,6-beta-D-glucosamine 1,4'-bisphosphate <=> 2-Acyl-sn-glycero-3-phosphocholine + Lipid IVB (R12187, EC 2.3.1.251). Catalysed by lipid IVA palmitoyltransferase: pagP.
- Undecaprenyl phosphate alpha-L-Ara4N + Lipid IVB => Lipid IIB. Undecaprenyl phosphate alpha-L-Ara4N + Lipid IVB <=> Lipid IIB + di-trans,poly-cis-Undecaprenyl phosphate (R12207, EC 2.4.2.43). Catalysed by 4-amino-4-deoxy-L-arabinose transferase: arnT.
- Deacyl-lipid IVA => Deacyl-lipid IVB. Palmitoylphosphatidylcholine + Deacyl-lipid IVA <=> 2-Acyl-sn-glycero-3-phosphocholine + Deacyl-lipid IVB (R12200, EC 2.3.1.251). Catalysed by lipid IVA palmitoyltransferase: pagP.
- KDO2-lipid IVA => (9Z)-Hexadec-9-enoyl-KDO2-lipid IV(A). Hexadecenoyl-[acyl-carrier protein] + KDO2-lipid IVA <=> (9Z)-Hexadec-9-enoyl-KDO2-lipid IV(A) + Acyl-carrier protein (R10906, EC 2.3.1.242). Catalysed by KDO2-lipid IV(A) palmitoleoyltransferase: lpxP (ACK8NJ_06930).
- (9Z)-Hexadec-9-enoyl-KDO2-lipid IV(A) => Palmitoleoyl-myristoyl-KDO2-lipid A. Tetradecanoyl-[acp] + (9Z)-Hexadec-9-enoyl-KDO2-lipid IV(A) <=> Palmitoleoyl-myristoyl-KDO2-lipid A + Acyl-carrier protein (R12197, EC 2.3.1.243). Catalysed by lauroyl-Kdo2-lipid IVA myristoyltransferase: lpxM.
- Undecaprenyl phosphate alpha-L-Ara4N + KDO2-lipid A => alpha-Kdo-(2->4)-alpha-Kdo-(2->6)-[4-P-L-Ara4N]-lipid A. KDO2-lipid A + Undecaprenyl phosphate alpha-L-Ara4N <=> alpha-Kdo-(2->4)-alpha-Kdo-(2->6)-[4-P-L-Ara4N]-lipid A + di-trans,poly-cis-Undecaprenyl phosphate (R09781, EC 2.4.2.43). Catalysed by 4-amino-4-deoxy-L-arabinose transferase: arnT.
- KDO2-lipid A => PEtN-KDO2-lipid A. Phosphatidylethanolamine + KDO2-lipid A <=> 1,2-Diacyl-sn-glycerol + PEtN-KDO2-lipid A (R11204, EC 2.7.8.42). Catalysed by KDO II ethanolaminephosphotransferase: eptB (ACK8NJ_00845).
- KDO2-lipid A => KDO2-lipid A 1-(2-aminoethyl diphosphate). Phosphatidylethanolamine + KDO2-lipid A <=> Diacylglycerol + KDO2-lipid A 1-(2-aminoethyl diphosphate) (R11555, EC 2.7.8.43). Catalysed by lipid A ethanolaminephosphotransferase: eptA.
- KDO2-lipid A 1-(2-aminoethyl diphosphate) => KDO2-lipid A 1,4'-bis(2-aminoethyl diphosphate). Phosphatidylethanolamine + KDO2-lipid A 1-(2-aminoethyl diphosphate) <=> Diacylglycerol + KDO2-lipid A 1,4'-bis(2-aminoethyl diphosphate) (R11557, EC 2.7.8.43). Catalysed by lipid A ethanolaminephosphotransferase: eptA.
- KDO2-lipid A => C16-KDO2-lipid A. Palmitoylphosphatidylcholine + KDO2-lipid A <=> 2-Acyl-sn-glycero-3-phosphocholine + C16-KDO2-lipid A (R12211, EC 2.3.1.251). Catalysed by lipid IVA palmitoyltransferase: pagP.
- Octadecanoyl-[acyl-carrier protein] + H. pylori KDO2-lipid IVA <=> Stearoyl-KDO2-lipid IVA + Acyl-carrier protein (R12193, EC 2.3.1.-). Catalysed by Kdo2-lipid IVA lauroyltransferase/acyltransferase: lpxL.
- 3-Deoxy-D-manno-octulosonyl-lipid IV(A) + CMP-3-deoxy-D-manno-octulosonate <=> Di[3-deoxy-D-manno-octulosonyl]-lipid IV(A) + CMP (R06285, EC 2.4.99.13). Catalysed by 3-deoxy-D-manno-octulosonic-acid transferase: waaA.

Other genes on the map
- rfaF (ACK8NJ_00475): lipopolysaccharide heptosyltransferase II [K02843; EC 2.4.99.24]
- rfaP (ACK8NJ_00435): lipopolysaccharide core heptose(I) kinase [K02848; EC 2.7.1.235]
- rfaQ (ACK8NJ_00425): lipopolysaccharide heptosyltransferase III [K02849; EC 2.4.99.25]
- waaO (ACK8NJ_00440): UDP-glucose:(glucosyl)LPS alpha-1,3-glucosyltransferase [K03275; EC 2.4.1.-]

This pathway is Lipopolysaccharide biosynthesis - Escherichia sp. F1.
KEGG pathway esf00540
Class: Metabolism > Glycan biosynthesis and metabolism

Modules complete in this genome
- KDO2-lipid A biosynthesis, Raetz pathway, LpxL-LpxM type (M00060)
